Latilactobacillus_curvatus_ELA204096_testmultiplegenomes (TheMEMOLab/SalmonMicrobialGenomeAtlas_SMGA): genome-scale metabolic model of Latilactobacillus curvatus
File Latilactobacillus_curvatus_ELA204096_testmultiplegenomes.mat in the GitHub repository TheMEMOLab/SalmonMicrobialGenomeAtlas_SMGA.
Created by DEMETER, Molecular Systems Physiology group

The model has 766 reactions, 748 metabolites and 508 genes. Metabolites by compartment: cytosol 653, extracellular space 95.

Subsystems (reactions, genes):
- Transport, extracellular: 106, 98
- Exchange/demand reaction: 102, 108
- Glycerophospholipid metabolism: 98, 13
- Nucleotide interconversion: 50, 35
- Cell wall biosynthesis: 46, 32
- Glycolysis/gluconeogenesis: 31, 31
- Lipopolysaccharide biosynthesis: 29, 2
- Pyrimidine synthesis: 21, 10
- Peptide metabolism: 18, 1
- Pyruvate metabolism: 17, 24
- Ubiquinone and other terpenoid-quinone biosynthesis: 15, 0
- Pentose phosphate pathway: 14, 12
- Fatty acid oxidation: 13, 3
- Purine synthesis: 13, 15
- Folate metabolism: 13, 10
- Aminosugar metabolism: 11, 12
- CoA synthesis: 9, 6
- NAD metabolism: 9, 5
- Methionine and cysteine metabolism: 8, 12
- Vitamin B12 metabolism: 7, 1
- Alanine and aspartate metabolism: 7, 7
- Terpenoid backbone biosynthesis: 7, 3
- Fatty acid synthesis: 6, 1
- Reactions with no subsystem: 6, 10
- Starch and sucrose metabolism: 6, 8
- Phenylalanine metabolism: 6, 6
- Glycine, serine, alanine, and threonine metabolism: 5, 7
- Pyrimidine catabolism: 5, 4
- Squalene and cholesterol synthesis: 5, 5
- Fructose and mannose metabolism: 5, 5
- Galactose metabolism: 5, 7
- Nucleotide salvage pathway: 4, 4
- Arginine and proline metabolism: 4, 3
- Cholesterol metabolism: 4, 3
- Vitamin B2 metabolism: 4, 4
- Citric acid cycle: 4, 1
- Glutamate metabolism: 4, 4
- Thiamine metabolism: 4, 5
- Valine, leucine, and isoleucine metabolism: 3, 4
- Propanoate metabolism: 3, 3
- Urea cycle: 3, 2
- Purine catabolism: 3, 3
- Glutathione metabolism: 3, 4
- Inositol phosphate metabolism: 3, 1
- Glyoxylate and dicarboxylate metabolism: 3, 2
- Nucleotide sugar metabolism: 2, 6
- Lysine metabolism: 2, 1
- Histone phosphorylation: 2, 5
- Vitamin B6 metabolism: 2, 1
- ROS detoxification: 2, 2
- Pentose and glucuronate interconversions: 1, 3
- Tryptophan metabolism: 1, 1
- Butanoate metabolism: 1, 1
- Benzoate degradation: 1, 1
- Heme synthesis: 1, 2
- Miscellaneous: 1, 0
- Biosynthesis of siderophore group nonribosomal peptides: 1, 2
- Oxidative phosphorylation: 1, 1
- Lipoate metabolism: 1, 1
- Selenoamino acid metabolism: 1, 1
- Others: 1, 1
- Sulfur metabolism: 1, 2
- Tyrosine metabolism: 1, 1
- Unassigned: 1, 2